Transport, Inner Membrane in an organism or community that the file does not name
Subsystem of C_perfringens_C36 (behzadk/ParaGEM), a genome-scale metabolic model of an organism or community that the file does not name. It holds 83 reactions and 31 genes.
The model file names no subsystems; reactions are grouped by the subsystem or pathway that their identifiers have in BiGG, VMH, KEGG or MetaCyc, so a group may be only a fragment of its pathway.

1. 1,2 diacylglycerol transport via flipping (periplasm to cytoplasm, n-C12:0)
   1,2-Diacyl-sn-glycerol (didodecanoyl, n-C12:0) [periplasm] => 1,2-Diacyl-sn-glycerol (didodecanoyl, n-C12:0) [cytosol]

2. 1,2 diacylglycerol transport via flipping (periplasm to cytoplasm, n-C16:0)
   1,2-Diacyl-sn-glycerol (dihexadecanoyl, n-C16:0) [periplasm] => 1,2-Diacyl-sn-glycerol (dihexadecanoyl, n-C16:0) [cytosol]

3. 1,2 diacylglycerol transport via flipping (periplasm to cytoplasm, n-C18:0)
   1,2-Diacyl-sn-glycerol (dioctadecanoyl, n-C18:0) [periplasm] => 1,2-Diacyl-sn-glycerol (dioctadecanoyl, n-C18:0) [cytosol]

4. 1,3-propanediol transporter (facilitated diffusion, periplasm)
   1,3-Propanediol [periplasm] <=> 1,3-Propanediol [cytosol]

5. 2-Acyl-sn-glycero-3-phosphoethanolamine (n-C12:0) transporter via facilitated diffusion (periplasm)
   2-Acyl-sn-glycero-3-phosphoethanolamine (n-C12:0) [periplasm] => 2-Acyl-sn-glycero-3-phosphoethanolamine (n-C12:0) [cytosol]

6. 2-Acyl-sn-glycero-3-phosphoethanolamine (n-C14:0) transporter via facilitated diffusion (periplasm)
   2-Acyl-sn-glycero-3-phosphoethanolamine (n-C14:0) [periplasm] => 2-Acyl-sn-glycero-3-phosphoethanolamine (n-C14:0) [cytosol]

7. 2-Acyl-sn-glycero-3-phosphoethanolamine (n-C14:1) transporter via facilitated diffusion (periplasm)
   2-Acyl-sn-glycero-3-phosphoethanolamine (n-C14:1) [periplasm] => 2-Acyl-sn-glycero-3-phosphoethanolamine (n-C14:1) [cytosol]

8. 2-Acyl-sn-glycero-3-phosphoethanolamine (n-C16:0) transporter via facilitated diffusion (periplasm)
   2-Acyl-sn-glycero-3-phosphoethanolamine (n-C16:0) [periplasm] => 2-Acyl-sn-glycero-3-phosphoethanolamine (n-C16:0) [cytosol]

9. 2-Acyl-sn-glycero-3-phosphoethanolamine (n-C16:1) transporter via facilitated diffusion (periplasm)
   2-Acyl-sn-glycero-3-phosphoethanolamine (n-C16:1) [periplasm] => 2-Acyl-sn-glycero-3-phosphoethanolamine (n-C16:1) [cytosol]

10. 2-Acyl-sn-glycero-3-phosphoethanolamine (n-C18:0) transporter via facilitated diffusion (periplasm)
   2-Acyl-sn-glycero-3-phosphoethanolamine (n-C18:0) [periplasm] => 2-Acyl-sn-glycero-3-phosphoethanolamine (n-C18:0) [cytosol]

11. 2-Acyl-sn-glycero-3-phosphoethanolamine (n-C18:1) transporter via facilitated diffusion (periplasm)
   2-Acyl-sn-glycero-3-phosphoethanolamine (n-C18:1) [periplasm] => 2-Acyl-sn-glycero-3-phosphoethanolamine (n-C18:1) [cytosol]

12. 2-Acyl-sn-glycero-3-phosphoglycerol (n-C12:0) transporter via facilitated diffusion (periplasm)
   2-Acyl-sn-glycero-3-phosphoglycerol (n-C12:0) [periplasm] => 2-Acyl-sn-glycero-3-phosphoglycerol (n-C12:0) [cytosol]

13. 2-Acyl-sn-glycero-3-phosphoglycerol (n-C14:0) transporter via facilitated diffusion (periplasm)
   2-Acyl-sn-glycero-3-phosphoglycerol (n-C14:0) [periplasm] => 2-Acyl-sn-glycero-3-phosphoglycerol (n-C14:0) [cytosol]

14. 2-Acyl-sn-glycero-3-phosphoglycerol (n-C18:0) transporter via facilitated diffusion (periplasm)
   2-Acyl-sn-glycero-3-phosphoglycerol (n-C18:0) [periplasm] => 2-Acyl-sn-glycero-3-phosphoglycerol (n-C18:0) [cytosol]

15. 2-Acyl-sn-glycero-3-phosphoglycerol (n-C18:1) transporter via facilitated diffusion (periplasm)
   2-Acyl-sn-glycero-3-phosphoglycerol (n-C18:1) [periplasm] => 2-Acyl-sn-glycero-3-phosphoglycerol (n-C18:1) [cytosol]

16. 2-oxobutanoate transport out via proton symport (periplasm)
   2-Oxobutanoate [cytosol] + H+ [cytosol] => H+ [periplasm] + 2-Oxobutanoate [periplasm]

17. 4-hydroxybenzoaldehyde transport in via proton symport  (periplasm)
   H+ [periplasm] + 4-Hydroxybenzaldehyde [periplasm] => H+ [cytosol] + 4-Hydroxybenzaldehyde [cytosol]

18. Adenine transport via proton symport (reversible) (periplasm)
   Adenine [periplasm] + H+ [periplasm] <=> Adenine [cytosol] + H+ [cytosol]
   Genes: DSM11782_02852

19. D-alanyl-D-alanine (DalaDala) transport via ABC system (periplasm)
   ATP [cytosol] + H2O [cytosol] + D-Alanyl-D-alanine [periplasm] => ADP [cytosol] + D-Alanyl-D-alanine [cytosol] + H+ [cytosol] + Phosphate [cytosol]

20. L-arginine transport via ABC system (periplasm), EC 3.6.3.21
   ATP [cytosol] + H2O [cytosol] + L-Arginine [periplasm] => ADP [cytosol] + L-Arginine [cytosol] + H+ [cytosol] + Phosphate [cytosol]
   Genes: DSM11782_01262 and DSM11782_02625

21. Arginine/agmatine antiport (periplasm)
   Agmatine [cytosol] + L-Arginine [periplasm] <=> L-Arginine [cytosol] + Agmatine [periplasm]
   Genes: DSM11782_00335

22. Arginine/ornithine antiporter (periplasm)
   Ornithine [cytosol] + L-Arginine [periplasm] <=> L-Arginine [cytosol] + Ornithine [periplasm]
   Genes: DSM11782_01023 or DSM11782_01127

23. Benzaldehyde transport in via proton symport (periplasm)
   H+ [periplasm] + Benzaldehyde [periplasm] => H+ [cytosol] + Benzaldehyde [cytosol]

24. D-alanine transport in via proton symport (periplasm)
   D-Alanine [periplasm] + H+ [periplasm] => D-Alanine [cytosol] + H+ [cytosol]

25. Iron (II) transport via ABC system (GTP) (periplasm)
   GTP [cytosol] + H2O [cytosol] + Fe2+ [periplasm] => Fe2+ [cytosol] + GDP [cytosol] + H+ [cytosol] + Phosphate [cytosol]
   Genes: DSM11782_00488

26. Sn-glycerol-3-phosphoglycerol transport via ABC system (periplasm)
   ATP [cytosol] + H2O [cytosol] + Glycerophosphoglycerol [periplasm] => ADP [cytosol] + Glycerophosphoglycerol [cytosol] + H+ [cytosol] + Phosphate [cytosol]

27. D-galactose transport via ABC system (periplasm), EC 3.6.3.17
   ATP [cytosol] + H2O [cytosol] + D-Galactose [periplasm] => ADP [cytosol] + D-Galactose [cytosol] + H+ [cytosol] + Phosphate [cytosol]
   Genes: DSM11782_02641 and DSM11782_02642 and DSM11782_02643

28. D-glucose transport via ABC system (periplasm), EC 3.6.3.17
   ATP [cytosol] + H2O [cytosol] + D-Glucose [periplasm] => ADP [cytosol] + D-Glucose [cytosol] + H+ [cytosol] + Phosphate [cytosol]
   Genes: DSM11782_02641 and DSM11782_02642 and DSM11782_02643

29. D-gluconate transport via proton symport, reversible (periplasm)
   D-Gluconate [periplasm] + H+ [periplasm] <=> D-Gluconate [cytosol] + H+ [cytosol]
   Genes: DSM11782_00796

30. 4-aminobutyrate/glutamate antiport (periplasm)
   4-Aminobutanoate [cytosol] + L-Glutamate [periplasm] <=> L-Glutamate [cytosol] + 4-Aminobutanoate [periplasm]
   Genes: DSM11782_00090

31. Glycerol-3-phosphate : phosphate antiporter (periplasm)
   Phosphate [cytosol] + Glycerol 3-phosphate [periplasm] => Glycerol 3-phosphate [cytosol] + Phosphate [periplasm]
   Genes: DSM11782_01207

32. Guanine transport in via proton symport (periplasm)
   Guanine [periplasm] + H+ [periplasm] => Guanine [cytosol] + H+ [cytosol]
   Genes: DSM11782_02852

33. Guanine transport via diffusion (periplasm)
   Guanine [periplasm] <=> Guanine [cytosol]

34. H2O transport via diffusion (periplasm)
   H2O [periplasm] <=> H2O [cytosol]
   Genes: none (spontaneous)

35. L-histidine transport via ABC system (periplasm), EC 3.6.3.21
   ATP [cytosol] + H2O [cytosol] + L-Histidine [periplasm] => ADP [cytosol] + H+ [cytosol] + L-Histidine [cytosol] + Phosphate [cytosol]
   Genes: DSM11782_01262 and DSM11782_02625

36. Hypoxanthine transport in via proton symport (periplasm)
   H+ [periplasm] + Hypoxanthine [periplasm] => H+ [cytosol] + Hypoxanthine [cytosol]
   Genes: DSM11782_02852

37. Hypoxanthine transport (periplasm)
   Hypoxanthine [periplasm] <=> Hypoxanthine [cytosol]

38. L-isoleucine reversible transport via proton symport (periplasm)
   H+ [periplasm] + L-Isoleucine [periplasm] <=> H+ [cytosol] + L-Isoleucine [cytosol]
   Genes: DSM11782_01045

39. Na+/myo-inositol symporter (periplasm)
   Myo-Inositol [periplasm] + Sodium [periplasm] => Myo-Inositol [cytosol] + Sodium [cytosol]
   Genes: DSM11782_00881

40. L-alanyl-L-glutamate transport in via proton symport (periplasm)
   L-alanine-L-glutamate [periplasm] + H+ [periplasm] => L-alanine-L-glutamate [cytosol] + H+ [cytosol]
   Genes: DSM11782_00215

41. L-leucine reversible transport via proton symport (periplasm)
   H+ [periplasm] + L-Leucine [periplasm] <=> H+ [cytosol] + L-Leucine [cytosol]
   Genes: DSM11782_01045

42. L-lysine transport via ABC system (periplasm), EC 3.6.3.21
   ATP [cytosol] + H2O [cytosol] + L-Lysine [periplasm] => ADP [cytosol] + H+ [cytosol] + L-Lysine [cytosol] + Phosphate [cytosol]
   Genes: DSM11782_01262 and DSM11782_02625

43. L-methionine S-oxide transport via ABC system (periplasm)
   ATP [cytosol] + H2O [cytosol] + L-Methionine Sulfoxide [periplasm] => ADP [cytosol] + H+ [cytosol] + L-Methionine Sulfoxide [cytosol] + Phosphate [cytosol]

44. L-methionine R-oxide transport via ABC system (periplasm)
   ATP [cytosol] + H2O [cytosol] + L-methionine-R-sulfoxide [periplasm] => ADP [cytosol] + H+ [cytosol] + L-methionine-R-sulfoxide [cytosol] + Phosphate [cytosol]

45. Ammonium transport out via K+ antiport (periplasm)
   Potassium [cytosol] + Ammonium [periplasm] => Ammonium [cytosol] + Potassium [periplasm]

46. Phosphatidate transport via ABC system (n-C12:0, periplasm)
   ATP [cytosol] + H2O [cytosol] + 1,2-didodecanoyl-sn-glycerol 3-phosphate [cytosol] => ADP [cytosol] + H+ [cytosol] + Phosphate [cytosol] + 1,2-didodecanoyl-sn-glycerol 3-phosphate [periplasm]
   Genes: DSM11782_00232 or DSM11782_00906

47. Phosphatidate transport via ABC system (n-C14:0, periplasm)
   ATP [cytosol] + H2O [cytosol] + 1,2-ditetradecanoyl-sn-glycerol 3-phosphate [cytosol] => ADP [cytosol] + H+ [cytosol] + Phosphate [cytosol] + 1,2-ditetradecanoyl-sn-glycerol 3-phosphate [periplasm]
   Genes: DSM11782_00232 or DSM11782_00906

48. Phosphatidate transport via ABC system (n-C16:0, periplasm)
   ATP [cytosol] + H2O [cytosol] + 1,2-dihexadecanoyl-sn-glycerol 3-phosphate [cytosol] => ADP [cytosol] + H+ [cytosol] + Phosphate [cytosol] + 1,2-dihexadecanoyl-sn-glycerol 3-phosphate [periplasm]
   Genes: DSM11782_00232 or DSM11782_00906

49. Phosphatidate transport via ABC system (n-C16:1, periplasm)
   ATP [cytosol] + H2O [cytosol] + 1,2-dihexadec-9-enoyl-sn-glycerol 3-phosphate [cytosol] => ADP [cytosol] + H+ [cytosol] + Phosphate [cytosol] + 1,2-dihexadec-9-enoyl-sn-glycerol 3-phosphate [periplasm]
   Genes: DSM11782_00232 or DSM11782_00906

50. Phosphatidate transport via ABC system (n-C18:0, periplasm)
   ATP [cytosol] + H2O [cytosol] + 1,2-dioctadecanoyl-sn-glycerol 3-phosphate [cytosol] => ADP [cytosol] + H+ [cytosol] + Phosphate [cytosol] + 1,2-dioctadecanoyl-sn-glycerol 3-phosphate [periplasm]
   Genes: DSM11782_00232 or DSM11782_00906

51. Phosphatidate transport via ABC system (n-C18:1, periplasm)
   ATP [cytosol] + H2O [cytosol] + 1,2-dioctadec-11-enoyl-sn-glycerol 3-phosphate [cytosol] => ADP [cytosol] + H+ [cytosol] + Phosphate [cytosol] + 1,2-dioctadec-11-enoyl-sn-glycerol 3-phosphate [periplasm]
   Genes: DSM11782_00232 or DSM11782_00906

52. Phosphatidylethanolamine transport via ABC system (n-C12:0, periplasm)
   ATP [cytosol] + H2O [cytosol] + Phosphatidylethanolamine (didodecanoyl, n-C12:0) [cytosol] => ADP [cytosol] + H+ [cytosol] + Phosphate [cytosol] + Phosphatidylethanolamine (didodecanoyl, n-C12:0) [periplasm]
   Genes: DSM11782_00232 or DSM11782_00906

53. Phosphatidylethanolamine transport via ABC system (n-C14:0, periplasm)
   ATP [cytosol] + H2O [cytosol] + Phosphatidylethanolamine (ditetradecanoyl, n-C14:0) [cytosol] => ADP [cytosol] + H+ [cytosol] + Phosphate [cytosol] + Phosphatidylethanolamine (ditetradecanoyl, n-C14:0) [periplasm]
   Genes: DSM11782_00232 or DSM11782_00906

54. Phosphatidylethanolamine transport via ABC system (n-C14:1, periplasm)
   ATP [cytosol] + H2O [cytosol] + Phosphatidylethanolamine (ditetradec-7-enoyl, n-C14:1) [cytosol] => ADP [cytosol] + H+ [cytosol] + Phosphate [cytosol] + Phosphatidylethanolamine (ditetradec-7-enoyl, n-C14:1) [periplasm]
   Genes: DSM11782_00232 or DSM11782_00906

55. Phosphatidylethanolamine transport via ABC system (n-C16:0, periplasm)
   ATP [cytosol] + H2O [cytosol] + Phosphatidylethanolamine (dihexadecanoyl, n-C16:0) [cytosol] => ADP [cytosol] + H+ [cytosol] + Phosphate [cytosol] + Phosphatidylethanolamine (dihexadecanoyl, n-C16:0) [periplasm]
   Genes: DSM11782_00232 or DSM11782_00906

56. Phosphatidylethanolamine transport via ABC system (n-C16:1, periplasm)
   ATP [cytosol] + H2O [cytosol] + Phosphatidylethanolamine (dihexadec-9enoyl, n-C16:1) [cytosol] => ADP [cytosol] + H+ [cytosol] + Phosphate [cytosol] + Phosphatidylethanolamine (dihexadec-9enoyl, n-C16:1) [periplasm]
   Genes: DSM11782_00232 or DSM11782_00906

57. Phosphatidylethanolamine transport via ABC system (n-C18:0, periplasm)
   ATP [cytosol] + H2O [cytosol] + Phosphatidylethanolamine (dioctadecanoyl, n-C18:0) [cytosol] => ADP [cytosol] + H+ [cytosol] + Phosphate [cytosol] + Phosphatidylethanolamine (dioctadecanoyl, n-C18:0) [periplasm]
   Genes: DSM11782_00232 or DSM11782_00906

58. Phosphatidylethanolamine transport via ABC system (n-C18:1, periplasm)
   ATP [cytosol] + H2O [cytosol] + Phosphatidylethanolamine (dioctadec-11-enoyl, n-C18:1) [cytosol] => ADP [cytosol] + H+ [cytosol] + Phosphate [cytosol] + Phosphatidylethanolamine (dioctadec-11-enoyl, n-C18:1) [periplasm]
   Genes: DSM11782_00232 or DSM11782_00906

59. Phosphatidylglycerol transport via ABC system (n-C12:0, periplasm)
   ATP [cytosol] + H2O [cytosol] + Phosphatidylglycerol (didodecanoyl, n-C12:0) [cytosol] => ADP [cytosol] + H+ [cytosol] + Phosphate [cytosol] + Phosphatidylglycerol (didodecanoyl, n-C12:0) [periplasm]
   Genes: DSM11782_00232 or DSM11782_00906

60. Phosphatidylglycerol transport via ABC system (n-C14:0, periplasm)
   ATP [cytosol] + H2O [cytosol] + Phosphatidylglycerol (ditetradecanoyl, n-C14:0) [cytosol] => ADP [cytosol] + H+ [cytosol] + Phosphate [cytosol] + Phosphatidylglycerol (ditetradecanoyl, n-C14:0) [periplasm]
   Genes: DSM11782_00232 or DSM11782_00906

61. Phosphatidylglycerol transport via ABC system (n-C16:1, periplasm)
   ATP [cytosol] + H2O [cytosol] + Phosphatidylglycerol (dihexadec-9-enoyl, n-C16:1) [cytosol] => ADP [cytosol] + H+ [cytosol] + Phosphate [cytosol] + Phosphatidylglycerol (dihexadec-9-enoyl, n-C16:1) [periplasm]
   Genes: DSM11782_00232 or DSM11782_00906

62. Phosphatidylglycerol transport via ABC system (n-C18:0, periplasm)
   ATP [cytosol] + H2O [cytosol] + Phosphatidylglycerol (dioctadecanoyl, n-C18:0) [cytosol] => ADP [cytosol] + H+ [cytosol] + Phosphate [cytosol] + Phosphatidylglycerol (dioctadecanoyl, n-C18:0) [periplasm]
   Genes: DSM11782_00232 or DSM11782_00906

63. Phosphatidylglycerol transport via ABC system (n-C18:1, periplasm)
   ATP [cytosol] + H2O [cytosol] + Phosphatidylglycerol (dioctadec-11-enoyl, n-C18:1) [cytosol] => ADP [cytosol] + H+ [cytosol] + Phosphate [cytosol] + Phosphatidylglycerol (dioctadec-11-enoyl, n-C18:1) [periplasm]
   Genes: DSM11782_00232 or DSM11782_00906

64. Phosphatidylglycerophosphate transport via ABC system (n-C12:0, periplasm)
   ATP [cytosol] + H2O [cytosol] + Phosphatidylglycerophosphate (didodecanoyl, n-C12:0) [cytosol] => ADP [cytosol] + H+ [cytosol] + Phosphate [cytosol] + Phosphatidylglycerophosphate (didodecanoyl, n-C12:0) [periplasm]
   Genes: DSM11782_00232 or DSM11782_00906

65. Phosphatidylglycerophosphate transport via ABC system (n-C14:0, periplasm)
   ATP [cytosol] + H2O [cytosol] + Phosphatidylglycerophosphate (ditetradecanoyl, n-C14:0) [cytosol] => ADP [cytosol] + H+ [cytosol] + Phosphate [cytosol] + Phosphatidylglycerophosphate (ditetradecanoyl, n-C14:0) [periplasm]
   Genes: DSM11782_00232 or DSM11782_00906

66. Phosphatidylglycerophosphate transport via ABC system (n-C16:1, periplasm)
   ATP [cytosol] + H2O [cytosol] + Phosphatidylglycerophosphate (dihexadec-9-enoyl, n-C16:1) [cytosol] => ADP [cytosol] + H+ [cytosol] + Phosphate [cytosol] + Phosphatidylglycerophosphate (dihexadec-9-enoyl, n-C16:1) [periplasm]
   Genes: DSM11782_00232 or DSM11782_00906

67. Phosphatidylglycerophosphate transport via ABC system (n-C18:0, periplasm)
   ATP [cytosol] + H2O [cytosol] + Phosphatidylglycerophosphate (dioctadecanoyl, n-C18:0) [cytosol] => ADP [cytosol] + H+ [cytosol] + Phosphate [cytosol] + Phosphatidylglycerophosphate (dioctadecanoyl, n-C18:0) [periplasm]
   Genes: DSM11782_00232 or DSM11782_00906

68. Phosphatidylglycerophosphate transport via ABC system (n-C18:1, periplasm)
   ATP [cytosol] + H2O [cytosol] + Phosphatidylglycerophosphate (dioctadec-11-enoyl, n-C18:1) [cytosol] => ADP [cytosol] + H+ [cytosol] + Phosphate [cytosol] + Phosphatidylglycerophosphate (dioctadec-11-enoyl, n-C18:1) [periplasm]
   Genes: DSM11782_00232 or DSM11782_00906

69. Protoheme transport via ABC system (periplasm), EC 3.6.3.41
   ATP [cytosol] + H2O [cytosol] + Protoheme [cytosol] => ADP [cytosol] + H+ [cytosol] + Phosphate [cytosol] + Protoheme [periplasm]
   Genes: DSM11782_02008 and DSM11782_02011 and DSM11782_02012

70. Phosphate transport in via three Na+ symporter (periplasm)
   3 Sodium [periplasm] + Phosphate [periplasm] => 3 Sodium [cytosol] + Phosphate [cytosol]

71. Propanal transport via channel (periplasm)
   Propanal [cytosol] <=> Propanal [periplasm]

72. Na+/Proline-L symporter (periplasm)
   Sodium [periplasm] + L-Proline [periplasm] => Sodium [cytosol] + L-Proline [cytosol]
   Genes: DSM11782_01110

73. Pyruvate transport via sodium symport
   Sodium [periplasm] + Pyruvate [periplasm] => Sodium [cytosol] + Pyruvate [cytosol]

74. D-ribose transport via ABC system (periplasm), EC 3.6.3.17
   ATP [cytosol] + H2O [cytosol] + D-Ribose [periplasm] => ADP [cytosol] + H+ [cytosol] + Phosphate [cytosol] + D-Ribose [cytosol]
   Genes: DSM11782_00340 and DSM11782_00341 and DSM11782_00342 and DSM11782_00343

75. Salmochelin S4 transport via ABC system periplasm
   ATP [cytosol] + H2O [cytosol] + Salmochelin-S4 [cytosol] => ADP [cytosol] + H+ [cytosol] + Phosphate [cytosol] + Salmochelin-S4 [periplasm]
   Genes: DSM11782_00233

76. L-serine via sodium symport (periplasm)
   Sodium [periplasm] + L-Serine [periplasm] => Sodium [cytosol] + L-Serine [cytosol]
   Genes: DSM11782_00056

77. Succinate transport out via proton antiport (periplasm)
   Succinate [cytosol] + H+ [periplasm] => H+ [cytosol] + Succinate [periplasm]

78. Sucrose transport via PEP:Pyr  (periplasm)
   Phosphoenolpyruvate [cytosol] + Sucrose [periplasm] => Pyruvate [cytosol] + Sucrose 6-phosphate [cytosol]
   Genes: DSM11782_01398

79. L-threonine  via sodium symport (periplasm)
   Sodium [periplasm] + L-Threonine [periplasm] => Sodium [cytosol] + L-Threonine [cytosol]
   Genes: DSM11782_00056

80. Uracil transport in via proton symport (periplasm)
   H+ [periplasm] + Uracil [periplasm] => H+ [cytosol] + Uracil [cytosol]
   Genes: DSM11782_00664

81. L-valine reversible transport via proton symport (periplasm)
   H+ [periplasm] + L-Valine [periplasm] <=> H+ [cytosol] + L-Valine [cytosol]
   Genes: DSM11782_01045

82. D-arabinose transport via ABC system (periplasm)
   ATP [cytosol] + H2O [cytosol] + D Arabinose [periplasm] => ADP [cytosol] + H+ [cytosol] + Phosphate [cytosol] + D Arabinose [cytosol]

83. D-arabinose transport via proton antiport (periplasm)
   H+ [periplasm] + D Arabinose [cytosol] => H+ [cytosol] + D Arabinose [periplasm]
   Genes: DSM11782_00339